methylaspartate cycle in an organism or community that the file does not name
Subsystem of filtered-Reactions.tbl (DriesClose/Validation-PaRMMoSaHN), a genome-scale metabolic model of an organism or community that the file does not name. It holds 14 reactions and 2 genes.

reaction | equation | compartment | EC | gene rule | PMID
citrate hydroxymutase | Citrate ⇌ Isocitrate | cytosol | 4.2.1.3, 4.2.1.4 | MAHDIM_03775 | -
Isocitrate:NADP+ oxidoreductase (decarboxylating) | NADP + Isocitrate → CO2 + 2-Oxoglutarate + NADPH | cytosol | 1.1.1.42 | MAHDIM_03780 | -
Isocitrate:NADP+ oxidoreductase (decarboxylating) | NADP + Isocitrate ⇌ H+ + NADPH + Oxalosuccinate | cytosol | 1.1.1.42 | MAHDIM_03780 | -
oxalosuccinate carboxy-lyase (2-oxoglutarate-forming) | H+ + Oxalosuccinate → CO2 + 2-Oxoglutarate | cytosol | 1.1.1.42 | MAHDIM_03780 | -
Isocitrate:NADP+ oxidoreductase | NADP + D-threo-Isocitric acid ⇌ H+ + NADPH + Oxalosuccinate | cytosol | 1.1.1.42 | MAHDIM_03780 | -
Isocitrate:NADP+ oxidoreductase | NADP + D-erythro-Isocitric acid ⇌ H+ + NADPH + Oxalosuccinate | cytosol | 1.1.1.42 | MAHDIM_03780 | -
isocitrate hydro-lyase (cis-aconitate-forming) | Isocitrate ⇌ H2O + cis-Aconitate | cytosol | 4.2.1.3, 4.2.1.4 | MAHDIM_03775 | -
citrate hydro-lyase (cis-aconitate-forming) | Citrate ⇌ H2O + cis-Aconitate | cytosol | 4.2.1.3, 4.2.1.4 | MAHDIM_03775 | -
isocitrate hydro-lyase (cis-aconitate-forming) | D-threo-Isocitric acid ⇌ H2O + cis-Aconitate | cytosol | 4.2.1.3, 4.2.1.4 | MAHDIM_03775 | -
isocitrate hydro-lyase (cis-aconitate-forming) | D-erythro-Isocitric acid ⇌ H2O + cis-Aconitate | cytosol | 4.2.1.3, 4.2.1.4 | MAHDIM_03775 | -
citrate hydroxymutase | Citrate ⇌ D-threo-Isocitric acid | cytosol | 4.2.1.3, 4.2.1.4 | MAHDIM_03775 | -
Isocitrate:NADP+ oxidoreductase (decarboxylating) | NADP + D-threo-Isocitric acid → CO2 + 2-Oxoglutarate + NADPH | cytosol | 1.1.1.42 | MAHDIM_03780 | -
citrate hydroxymutase | Citrate ⇌ D-erythro-Isocitric acid | cytosol | 4.2.1.3, 4.2.1.4 | MAHDIM_03775 | -
Isocitrate:NADP+ oxidoreductase (decarboxylating) | NADP + D-erythro-Isocitric acid → CO2 + 2-Oxoglutarate + NADPH | cytosol | 1.1.1.42 | MAHDIM_03780 | -